AGORA 1.03 Providencia stuartii ATCC 25827: Vitamin B2 metabolism
Organism: Providencia stuartii ATCC 25827
14 reactions and 12 genes.

- D-ribulose 5-phosphate(2-) => 3,4-dihydroxy-2-butanone 4-phosphate + Formate + proton in the cytosol. 3,4-Dihydroxy-2-butanone-4-phosphate synthase (EC 4.1.99.12), encoded by 471874.6.peg.1873 and 471874.6.peg.3518.
- 4-(1-D-Ribitylamino)-5-aminouracil + 3,4-dihydroxy-2-butanone 4-phosphate => 6,7-Dimethyl-8-(1-D-ribityl)lumazine + 2 Water + hydrogenphosphate in the cytosol. riboflavin synthase (EC 2.5.1.78, 2.5.1.9), encoded by 471874.6.peg.4141.
- 2 6,7-Dimethyl-8-(1-D-ribityl)lumazine => 4-(1-D-Ribitylamino)-5-aminouracil + Riboflavin in the cytosol. riboflavin synthase (EC 2.5.1.9), encoded by 471874.6.peg.1482.
- ATP + Riboflavin => ADP + FMN + proton in the cytosol. Riboflavin Kinase (EC 2.7.1.26), encoded by 471874.6.peg.4077.
- ATP + FMN + proton => Flavin adenine dinucleotide oxidized + Diphosphate in the cytosol. FMN Adenylyltransferase (EC 2.7.7.2), encoded by 471874.6.peg.4077.
- FMN + proton + Nicotinamide adenine dinucleotide - reduced => Reduced FMN + Nicotinamide adenine dinucleotide in the cytosol. FMN reductase (EC 1.5.1.-, 1.5.1.36, 1.5.1.39), encoded by 471874.6.peg.2083.
- FMN + proton + Nicotinamide adenine dinucleotide phosphate - reduced => Reduced FMN + Nicotinamide adenine dinucleotide phosphate in the cytosol. FMN reductase (EC 1.5.1.-, 1.5.1.38, 1.5.1.39), encoded by 471874.6.peg.2083.
- 4 Fe2+ + 4 proton + O2 => 4 Fe3+ + 2 Water in the cytosol. Ferroxidase (EC 1.16.3.1), encoded by 471874.6.peg.849.
- GTP + 3 Water => 2,5-Diamino-6-hydroxy-4-(5-phosphoribosylamino)-pyrimidine + Formate + 2 proton + Diphosphate in the cytosol. GTP cyclohydrolase II, encoded by 471874.6.peg.1873.
- 2,5-Diamino-6-hydroxy-4-(5-phosphoribosylamino)-pyrimidine + Water + proton => 5-Amino-6-(5-phosphoribosylamino)uracil + Ammonium in the cytosol. diaminohydroxyphosphoribosylaminopyrimidine deaminase, encoded by 471874.6.peg.4140.
- 5-Amino-6-(5-phosphoribosylamino)uracil + proton + Nicotinamide adenine dinucleotide phosphate - reduced => 5-Amino-6-(5-phosphoribitylamino)uracil + Nicotinamide adenine dinucleotide phosphate in the cytosol. 5-amino-6-(5-phosphoribosylamino)uracil reductase (EC 1.1.1.193), encoded by 471874.6.peg.4140.
- 5-Amino-6-(5-phosphoribitylamino)uracil + Water => 4-(1-D-Ribitylamino)-5-aminouracil + hydrogenphosphate in the cytosol. pyrimidine phosphatase (EC 3.1.3.-, 3.1.3.104), no gene assigned.
- ATP + GTP => AMP + Guanosine 3-diphosphate 5-triphosphate + proton in the cytosol. GTP diphosphokinase (EC 2.7.6.5), encoded by 471874.6.peg.2691 or 471874.6.peg.3020.
- Water + NMN => hydrogenphosphate + N-Ribosylnicotinamide in the cytosol. 5-Nucleotidase (dTMP) (EC 3.1.3.35, 3.1.3.5, 3.1.3.89), encoded by 471874.6.peg.2663 or 471874.6.peg.993.